Urea cycle in Streptococcus agalactiae CCUG 49100
Subsystem of AGORA2 Streptococcus agalactiae CCUG 49100, a genome-scale metabolic model of Streptococcus agalactiae CCUG 49100, version 2.01. It holds 5 reactions and 6 genes.

- L-Glutamate 5-semialdehyde => 1-Pyrroline-5-carboxylate + H2O + H+ in the cytosol. L-Glutamate 5-Semialdehyde Dehydratase (Spontaneous), no gene assigned. Rhea 28237; KEGG R03314; MetaNetX MNXR99897.
- L-arginine + Glycine <=> guanidinoacetic acid + Ornithine in the cytosol. Glycine Amidinotransferase, Cytosolic (EC 2.1.4.1), encoded by SAG0080_RS117065 or SAG0080_RS117430 or SAG0080_RS114865 or fsa [WP_000873297.1]. MetaNetX MNXR100312.
- Carbamoyl phosphate + Ornithine <=> L-citrulline + H+ + phosphate in the cytosol. ornithine carbamoyltransferase (EC 2.1.3.3), encoded by 1105271.3.864_21.peg or 1105271.3.924_21.peg. MetaNetX MNXR51003.
- H+ + Ornithine => CO2 + Putrescine in the cytosol. Ornithine Decarboxylase (EC 4.1.1.17), no gene assigned. Rhea 22967; KEGG R00670; MetaNetX MNXR102209.
- S-Adenosylmethioninamine + Putrescine => 5-Methylthioadenosine + H+ + Spermidine in the cytosol. Spermidine Synthase (EC 2.5.1.16), no gene assigned. KEGG R01920; MetaNetX MNXR95860.